One subsystem of Leptospira_interrogans_serovar_Lai_str._56601_SEED_model (yw595/SEED), a genome-scale metabolic model of Leptospira interrogans serovar Lai str. 56601: 6 reactions and 5 genes.

reaction | equation | compartment | EC | gene rule | PMID
4-amino-5-hydroxymethyl-2-methylpyrimidine synthetase | H2O + AIR <=> 0.5 O2 + Phosphate + 2 H+ + Glycolaldehyde + Toxopyrimidine | cytosol | - | peg.980 | -
ATP:4-amino-5-hydroxymethyl-2-methylpyrimidine 5-phosphotransferase | ATP + Toxopyrimidine <=> ADP + 4-Amino-5-phosphomethyl-2-methylpyrimidine | cytosol | 2.7.1.49 | peg.130 | -
ATP:4-amino-2-methyl-5-phosphomethylpyrimidine phosphotransferase | ATP + 4-Amino-5-phosphomethyl-2-methylpyrimidine <=> ADP + 4-Amino-2-methyl-5-diphosphomethylpyrimidine | cytosol | 2.7.4.7 | peg.130 | -
2-Methyl-4-amino-5-hydroxymethylpyrimidine-diphosphate:4-methyl-5- | H+ + 4-Methyl-5--2-phosphoethyl-thiazole + 4-Amino-2-methyl-5-diphosphomethylpyrimidine <=> PPi + Thiamine phosphate | cytosol | 2.5.1.3 | peg.1991 | -
ATP:thiamin-phosphate phosphotransferase | ATP + Thiamine phosphate <=> ADP + TPP | cytosol | 2.7.4.16 | peg.3411 | -
ATP:4-methyl-5-(2-hydroxyethyl)-thiazole 2-phosphotransferase | ATP + 4-Methyl-5--2-hydroxyethyl-thiazole <=> ADP + 4-Methyl-5--2-phosphoethyl-thiazole | cytosol | 2.7.1.50 | peg.3364 | -

Subsystem: Thiamin biosynthesis